One subsystem of AGORA2 Ralstonia pickettii NBRC 102503, a genome-scale metabolic model of Ralstonia pickettii NBRC 102503, version 2.01: 53 reactions and 33 genes.

reaction | equation | compartment | EC | gene rule | PMID
2,3-Cyclic UMP 3-nucleotidohydrolase | 2,3-cyclic UMP(1-) + Water => 3-UMP(2-) + proton | cytosol | 3.1.4.16 | RP3_RS17095 | -
2,3-Cyclic CMP 3-nucleotidohydrolase | 2,3-Cyclic CMP + Water => 3-cmp + proton | cytosol | 3.1.4.16 | RP3_RS17095 | -
2,3-Cyclic AMP 3-nucleotidohydrolase | 2,3-Cyclic AMP + Water => 3-AMP(2-) + proton | cytosol | 3.1.4.16 | RP3_RS17095 | -
2,3-Cyclic GMP 3-nucleotidohydrolase | 2,3-Cyclic GMP + Water => 3-GMP + proton | cytosol | 3.1.4.16 | RP3_RS17095 | -
Adenylate Kinase | AMP + ATP <=> 2 ADP | cytosol | 2.7.4.3 | RP3_RS09555 | -
adenylate kinase (Inorganic triphosphate) | AMP + triphosphate(5-) <=> ADP + Diphosphate | cytosol | 2.7.4.3 | RP3_RS09555 | -
Adenylate Cyclase | ATP => 3,5-cyclic AMP(1-) + Diphosphate | cytosol | 4.6.1.1 | (RP3_RS13055 or RP3_RS07945 or RP3_RS14620) or (RP3_RS13055 or RP3_RS07945 or RP3_RS14620) | -
ADPribose Diphosphatase | ADPribose + Water => AMP + 2 proton + alpha-D-Ribose 5-phosphate | cytosol | 3.6.1.13 | RP3_RS17730 or RP3_RS10350 | -
Adenylosuccinate Synthase | L-aspartate + GTP + IMP => N6-(1,2-Dicarboxyethyl)-AMP + GDP + 2 proton + hydrogenphosphate | cytosol | 6.3.4.4 | RP3_RS07140 | -
AMP nucleosidase | AMP + Water => Adenine + alpha-D-Ribose 5-phosphate | cytosol | 3.2.2.4 | RP3_RS05030 | -
Purine-Nucleoside Phosphorylase (Adenosine) | Adenosine + hydrogenphosphate <=> Adenine + alpha-D-Ribose 1-phosphate | cytosol | 2.4.2.1 | RP3_RS07880 | -
Purine-Nucleoside Phosphorylase (Xanthosine) | hydrogenphosphate + xanthosine <=> alpha-D-Ribose 1-phosphate + Xanthine | cytosol | 2.4.2.-, 2.4.2.1 | RP3_RS07880 | -
Ap4A hydrolase | P(1),P(4)-bis(5-adenosyl) tetraphosphate(4-) + Water => 2 ADP + 2 proton | cytosol | 3.6.1.41 | RP3_RS02015 | -
3, 5-Bisphosphate Nucleotidase | Water + adenosine 3,5-bismonophosphate(4-) => AMP + hydrogenphosphate | cytosol | 3.1.3.7, 3.1.3.97 | - | -
Cytidylate Kinase (CMP) | ATP + CMP <=> ADP + CDP | cytosol | 2.7.4.14, 2.7.4.25 | RP3_RS01190 | -
Nucleoside-Diphosphate Kinase (ATP:CDP) | ATP + CDP <=> ADP + CTP | cytosol | 2.7.4.6 | RP3_RS07065 | -
dCTP deaminase | CTP + Water + proton => Ammonium + UTP | cytosol | 3.5.4.13 | RP3_RS18870 | -
CTP Synthase (NH3) | ATP + Ammonium + UTP => ADP + CTP + 2 proton + hydrogenphosphate | cytosol | 6.3.4.2 | RP3_RS00245 | -
ribonucleoside-triphosphate reductase (CTP) | CTP + Reduced thioredoxin => dCTP + Water + Oxidized thioredoxin | cytosol | 1.17.4.2 | RP3_RS21065 | -
dCTP deaminase | dCTP + Water + proton => dUTP + Ammonium | cytosol | 3.5.4.13 | RP3_RS18870 | -
Nucleoside-Diphosphate Kinase (ATP:dUDP) | ATP + dUDP <=> ADP + dUTP | cytosol | 2.7.4.6 | RP3_RS07065 | -
Nucleoside-Diphosphate Kinase (ATP:dCDP) | ATP + dCDP <=> ADP + dCTP | cytosol | 2.7.4.6 | RP3_RS07065 | -
Nucleoside-Diphosphate Kinase (ATP:UDP) | ATP + UDP <=> ADP + UTP | cytosol | 2.7.4.6 | RP3_RS07065 | -
ribonucleoside-triphosphate reductase (UTP) | Reduced thioredoxin + UTP => dUTP + Water + Oxidized thioredoxin | cytosol | 1.17.4.2 | RP3_RS21065 | -
Ribonucleoside-Diphosphate Reductase (CDP) | CDP + Reduced thioredoxin => dCDP + Water + Oxidized thioredoxin | cytosol | 1.17.4.1 | RP3_RS14965 or RP3_RS14960 | -
Cytidylate Kinase (dCMP) | ATP + dCMP <=> ADP + dCDP | cytosol | 2.7.4.13, 2.7.4.14, 2.7.4.25 | RP3_RS01190 | -
Deoxyadenosine Deaminase | 2-deoxyadenosine + Water + proton => Deoxyinosine + Ammonium | cytosol | 3.5.4.4 | RP3_RS10600 | -
Deoxyadenosine Kinase | ATP + 2-deoxyadenosine => ADP + dAMP(2-) + proton | cytosol | 2.7.1.145, 2.7.1.74, 2.7.1.76 | RP3_RS09825 and RP3_RS09825 | -
ATP:AMP Phosphotransferase Ec:2.7.4.11 | ATP + dAMP(2-) <=> ADP + dADP | cytosol | 2.7.4.11 | RP3_RS09555 | -
guanylate kinase (GMPdATP) | dATP + GMP <=> dADP + GDP | cytosol | 2.7.4.8 | RP3_RS10755 | -
Nucleoside-Diphosphate Kinase (ATP:dADP) | ATP + dADP <=> ADP + dATP | cytosol | 2.7.4.6 | RP3_RS07065 | -
Deoxyuridine Phosphorylase | Deoxyuridine + hydrogenphosphate <=> 2-Deoxy-D-ribose 1-phosphate + uracil | cytosol | 2.4.2.1, 2.4.2.2, 2.4.2.3, 2.4.2.4 | RP3_RS07880 | -
hypoxanthine dehydrogenase | Water + Hypoxanthine + Nicotinamide adenine dinucleotide => proton + Nicotinamide adenine dinucleotide - reduced + Xanthine | cytosol | 1.17.1.4 | RP3_RS17830 or RP3_RS10590 or RP3_RS10585 or RP3_RS10585 | -
IMP Dehydrogenase | Water + IMP + Nicotinamide adenine dinucleotide => proton + Nicotinamide adenine dinucleotide - reduced + Xanthosine 5-phosphate | cytosol | 1.1.1.205 | RP3_RS15935 or RP3_RS08165 or RP3_RS11885 | -
GMP Synthase | ATP + L-glutamine + Water + Xanthosine 5-phosphate => AMP + L-glutamate + GMP + 2 proton + Diphosphate | cytosol | 6.3.5.2 | RP3_RS08175 | -
Guanylate Kinase (GMP:ATP) | ATP + GMP <=> ADP + GDP | cytosol | 2.7.4.8 | RP3_RS10755 | -
Nucleoside-Diphosphate Kinase (ATP:GDP) | ATP + GDP <=> ADP + GTP | cytosol | 2.7.4.6 | RP3_RS07065 | -
guanosine-3,5-bis(diphosphate) 3-diphosphatase | Water + Guanosine 3,5-bis(diphosphate) => GDP + Diphosphate | cytosol | 3.1.7.2 | RP3_RS10740 | -
Ribonucleoside-Diphosphate Reductase (ADP) | ADP + Reduced thioredoxin => dADP + Water + Oxidized thioredoxin | cytosol | 1.17.4.1 | RP3_RS14965 or RP3_RS14960 | -
Ribonucleoside-Diphosphate Reductase (GDP) | GDP + Reduced thioredoxin => dGDP + Water + Oxidized thioredoxin | cytosol | 1.17.4.1 | RP3_RS14965 or RP3_RS14960 | -
Deoxyguanylate Kinase (dGMP:ATP) | ATP + dGMP <=> ADP + dGDP | cytosol | 2.7.4.12, 2.7.4.13, 2.7.4.8 | RP3_RS10755 | -
Nucleoside-Diphosphate Kinase (ATP:dGDP) | ATP + dGDP <=> ADP + dGTP | cytosol | 2.7.4.6 | RP3_RS07065 | -
Ribonucleoside-Diphosphate Reductase (UDP) | Reduced thioredoxin + UDP => dUDP + Water + Oxidized thioredoxin | cytosol | 1.17.4.1 | RP3_RS14965 or RP3_RS14960 | -
ribonucleoside-triphosphate reductase (ATP) | ATP + Reduced thioredoxin => dATP + Water + Oxidized thioredoxin | cytosol | 1.17.4.2 | RP3_RS21065 | -
ribonucleoside-triphosphate reductase (GTP) | GTP + Reduced thioredoxin => dGTP + Water + Oxidized thioredoxin | cytosol | 1.17.4.2 | RP3_RS21065 | -
Sulfate Adenylyltransferase | ATP + proton + sulfate => 5-adenylyl sulfate(2-) + Diphosphate | cytosol | 2.7.7.4 | RP3_RS09030 or RP3_RS09025 | -
Thymidylate Synthase | dUMP + 5,10-Methylenetetrahydrofolate => 7,8-Dihydrofolate + dTMP | cytosol | 2.1.1.45 | RP3_RS00995 | -
DTMP Kinase | ATP + dTMP => ADP + dTDP | cytosol | 2.7.4.12, 2.7.4.13, 2.7.4.9 | RP3_RS08635 | -
Nucleoside-Diphosphate Kinase (ATP:dTDP) | ATP + dTDP <=> ADP + dTTP | cytosol | 2.7.4.6 | RP3_RS07065 | -
UMP Kinase | ATP + UMP <=> ADP + UDP | cytosol | 2.7.4.14, 2.7.4.22, 2.7.4.4 | - | -
ATP:Deoxyguanosine 5-Phosphotransferase | ATP + Deoxyguanosine => ADP + dGMP + proton | cytosol | 2.7.1.113 | RP3_RS09825 and RP3_RS09825 | -
ITPcytidine 5-phosphotransferase | Cytidine + ITP(3-) => CMP + proton + IDP(3-) | cytosol | 2.7.4.14 | RP3_RS01190 | -
Nucleoside-Diphosphate Kinase (ATP:IDP) | ATP + IDP(3-) <=> ADP + ITP(3-) | cytosol | 2.7.4.6 | RP3_RS07065 | -

Subsystem: Nucleotide interconversion